Metabolic pathways - Osmia lignaria (orchard mason bee) (part 4 of 9)
KEGG pathway olg01100
Organism: Osmia lignaria (orchard mason bee) (Eukaryotes > Animals > Insects > Hymenoptera)
Derived from the reference map by orthology, which does not show that the pathway is active here.

Glycolysis (Embden-Meyerhof pathway), glucose => pyruvate (module M00001, partly present):
(5) Glycerone phosphate <=> D-Glyceraldehyde 3-phosphate. Reaction R01015 (117607324), as in step 6 of module M00003.
(6) D-Glyceraldehyde 3-phosphate <=> 3-Phospho-D-glyceroyl phosphate. Reaction R01061 (117608615, 117608616), as in step 5 of module M00003.
(7) 3-Phospho-D-glyceroyl phosphate <=> 3-Phospho-D-glycerate. Reaction R01512 (117607433), as in step 4 of module M00003.
(8) 3-Phospho-D-glycerate <=> 2-Phospho-D-glycerate. Reaction R01518 (117610485), as in step 3 of module M00003.
(9) 2-Phospho-D-glycerate <=> Phosphoenolpyruvate. Reaction R00658 (117609804, 117610697), as in step 2 of module M00003.
(10) Phosphoenolpyruvate <=> Pyruvate. Reaction R00200. No gene is listed for this step.

Lysine degradation, lysine => saccharopine => acetoacetyl-CoA (module M00032, partly present):
(1) L-Lysine <=> N6-(L-1,3-Dicarboxypropyl)-L-lysine. N6-(L-1,3-Dicarboxypropyl)-L-lysine + NADP+ + H2O <=> L-Lysine + 2-Oxoglutarate + NADPH + H+ (R00716, EC 1.5.1.8). Catalysed by alpha-aminoadipic semialdehyde synthase: 117606544.
(2) N6-(L-1,3-Dicarboxypropyl)-L-lysine <=> L-2-Aminoadipate 6-semialdehyde. N6-(L-1,3-Dicarboxypropyl)-L-lysine + NAD+ + H2O <=> L-Glutamate + L-2-Aminoadipate 6-semialdehyde + NADH + H+ (R02313, EC 1.5.1.9). Catalysed by alpha-aminoadipic semialdehyde synthase: 117606544.
(3) L-2-Aminoadipate 6-semialdehyde <=> L-2-Aminoadipate. L-2-Aminoadipate 6-semialdehyde + NAD+ + H2O <=> L-2-Aminoadipate + NADH + H+ (R03102, EC 1.2.1.31). Catalysed by aldehyde dehydrogenase family 7 member A1: 117608369. Alternatively: L-2-Aminoadipate 6-semialdehyde + NADP+ + H2O <=> L-2-Aminoadipate + NADPH + H+ (R03103, EC 1.2.1.31). Catalysed by aldehyde dehydrogenase family 7 member A1: 117608369.
(4) L-2-Aminoadipate <=> 2-Oxoadipate. L-2-Aminoadipate + 2-Oxoglutarate <=> 2-Oxoadipate + L-Glutamate (R01939, EC 2.6.1.39). Catalysed by kynurenine/2-aminoadipate aminotransferase: 117600725, 117610109.
(5) 2-Oxoadipate + Enzyme N6-(lipoyl)lysine => [Dihydrolipoyllysine-residue succinyltransferase] S-glutaryldihydrolipoyllysine. 2-Oxoadipate + Enzyme N6-(lipoyl)lysine <=> [Dihydrolipoyllysine-residue succinyltransferase] S-glutaryldihydrolipoyllysine + CO2 (R01940, EC 1.2.4.-). Catalysed by 2-oxoadipate dehydrogenase E1 component: 117606919. Alternatively: 2-Oxoadipate + Thiamin diphosphate <=> 4-Carboxy-1-hydroxybutyryl-ThPP + CO2 (R13166, EC 1.2.4.-). Catalysed by 2-oxoadipate dehydrogenase E1 component: 117606919. Then: 4-Carboxy-1-hydroxybutyryl-ThPP + Enzyme N6-(lipoyl)lysine <=> [Dihydrolipoyllysine-residue succinyltransferase] S-glutaryldihydrolipoyllysine + Thiamin diphosphate (R13167, EC 1.2.4.-). Catalysed by 2-oxoadipate dehydrogenase E1 component: 117606919.
(6) [Dihydrolipoyllysine-residue succinyltransferase] S-glutaryldihydrolipoyllysine => Glutaryl-CoA. Glutaryl-CoA + Enzyme N6-(dihydrolipoyl)lysine <=> CoA + [Dihydrolipoyllysine-residue succinyltransferase] S-glutaryldihydrolipoyllysine (R02571, EC 2.3.1.61). Catalysed by 2-oxoglutarate dehydrogenase E2 component (dihydrolipoamide succinyltransferase): 117602674.
Alternative to steps 5-6: 2-Oxoadipate <=> Glutaryl-CoA. 2-Oxoadipate + CoA + NAD+ <=> Glutaryl-CoA + CO2 + NADH + H+ (R01933, EC 1.2.1.-). Catalysed by dihydrolipoyl dehydrogenase: 117607286; 2-oxoglutarate dehydrogenase E2 component (dihydrolipoamide succinyltransferase): 117602674; 2-oxoadipate dehydrogenase E1 component: 117606919.
(7) New starting compound: Enzyme N6-(dihydrolipoyl)lysine <=> Enzyme N6-(lipoyl)lysine. Reaction R07618 (117607286), as in step 6 of module M00009.
(8) From the product of step 6: Glutaryl-CoA <=> Crotonoyl-CoA. Glutaryl-CoA + Electron-transferring flavoprotein <=> Crotonoyl-CoA + Reduced electron-transferring flavoprotein + CO2 (R02488, EC 1.3.8.6). Catalysed by glutaryl-CoA dehydrogenase: 117602204.
(9) Crotonoyl-CoA <=> (S)-3-Hydroxybutanoyl-CoA. Reaction R03026 (117608917, 117602521), as in step 26 of module M00087.
(10) (S)-3-Hydroxybutanoyl-CoA <=> Acetoacetyl-CoA. Reaction R01975. No gene is listed for this step.

Leucine degradation, leucine => acetoacetate + acetyl-CoA (module M00036, partly present):
(1) L-Leucine <=> 4-Methyl-2-oxopentanoate. L-Leucine + 2-Oxoglutarate <=> 4-Methyl-2-oxopentanoate + L-Glutamate (R01090, EC 2.6.1.42). Catalysed by branched-chain amino acid aminotransferase: 117610399.
(2) 4-Methyl-2-oxopentanoate + Enzyme N6-(lipoyl)lysine => [Dihydrolipoyllysine-residue (2-methylpropanoyl)transferase] S-(3-methylbutanoyl)dihydrolipoyllysine. 4-Methyl-2-oxopentanoate + Thiamin diphosphate <=> 3-Methyl-1-hydroxybutyl-ThPP + CO2 (R07601, EC 1.2.4.4). Catalysed by 2-oxoisovalerate dehydrogenase E1 component subunit alpha: 117603066; 2-oxoisovalerate dehydrogenase E1 component subunit beta: 117601374. Then: 3-Methyl-1-hydroxybutyl-ThPP + Enzyme N6-(lipoyl)lysine <=> [Dihydrolipoyllysine-residue (2-methylpropanoyl)transferase] S-(3-methylbutanoyl)dihydrolipoyllysine + Thiamin diphosphate (R07602, EC 1.2.4.4). Catalysed by 2-oxoisovalerate dehydrogenase E1 component subunit alpha: 117603066; 2-oxoisovalerate dehydrogenase E1 component subunit beta: 117601374.
(3) [Dihydrolipoyllysine-residue (2-methylpropanoyl)transferase] S-(3-methylbutanoyl)dihydrolipoyllysine <=> 3-Methylbutanoyl-CoA + Enzyme N6-(dihydrolipoyl)lysine. 3-Methylbutanoyl-CoA + Enzyme N6-(dihydrolipoyl)lysine <=> CoA + [Dihydrolipoyllysine-residue (2-methylpropanoyl)transferase] S-(3-methylbutanoyl)dihydrolipoyllysine (R04097, EC 2.3.1.168). Catalysed by 2-oxoisovalerate dehydrogenase E2 component (dihydrolipoyl transacylase): 117602063.
(4) Enzyme N6-(dihydrolipoyl)lysine <=> Enzyme N6-(lipoyl)lysine. Reaction R07618 (117607286), as in step 6 of module M00009.
(5) From the product of step 3: 3-Methylbutanoyl-CoA <=> 3-Methylcrotonyl-CoA. 3-Methylbutanoyl-CoA + FAD <=> 3-Methylcrotonyl-CoA + FADH2 (R04095, EC 1.3.8.4, 1.3.8.7). Catalysed by acyl-CoA dehydrogenase: 117600753; isovaleryl-CoA dehydrogenase: 117608446.
(6) 3-Methylcrotonyl-CoA <=> 3-Methylglutaconyl-CoA. ATP + 3-Methylcrotonyl-CoA + HCO3- <=> ADP + Orthophosphate + 3-Methylglutaconyl-CoA (R04138, EC 6.4.1.4). Catalysed by 3-methylcrotonyl-CoA carboxylase beta subunit: 117604289.
(7) 3-Methylglutaconyl-CoA <=> (S)-3-Hydroxy-3-methylglutaryl-CoA. (S)-3-Hydroxy-3-methylglutaryl-CoA <=> 3-Methylglutaconyl-CoA + H2O (R02085, EC 4.2.1.18). Catalysed by methylglutaconyl-CoA hydratase: 117604907.
(8) (S)-3-Hydroxy-3-methylglutaryl-CoA <=> Acetoacetate. (S)-3-Hydroxy-3-methylglutaryl-CoA <=> Acetyl-CoA + Acetoacetate (R01360, EC 4.1.3.4). Catalysed by hydroxymethylglutaryl-CoA lyase: 117603668.

GPI-anchor biosynthesis, core oligosaccharide (module M00065, partly present):
(1) 1-Phosphatidyl-D-myo-inositol <=> (GlcNAc)1 (Ino-P)1. UDP-N-acetyl-D-glucosamine + 1-Phosphatidyl-D-myo-inositol <=> UDP + G00143 (R05916, EC 2.4.1.198). Catalysed by phosphatidylinositol N-acetylglucosaminyltransferase subunit A: 117606711; phosphatidylinositol N-acetylglucosaminyltransferase subunit C: 117610303; phosphatidylinositol N-acetylglucosaminyltransferase subunit Q: 117611430; phosphatidylinositol N-acetylglucosaminyltransferase subunit P: 117605683.
(2) (GlcNAc)1 (Ino-P)1 <=> (GlcN)1 (Ino-P)1. G00143 + H2O <=> G00144 + Acetate (R05917, EC 3.5.1.89). Catalysed by N-acetylglucosaminylphosphatidylinositol deacetylase: 117611994.
(3) (GlcN)1 (Ino-P)1 <=> (GlcN)1 (Ino(acyl)-P)1. G00144 + Palmitoyl-CoA <=> G00145 + CoA (R05918, EC 2.3.-.-). Catalysed by glucosaminylphosphatidylinositol acyltransferase: 117603453.
(4) (GlcN)1 (Ino(acyl)-P)1 <=> (GlcN)1 (Ino(acyl)-P)1 (Man)1. Dolichyl phosphate D-mannose + G00145 <=> Dolichyl phosphate + G00146 (R05919, EC 2.4.1.-). Catalysed by GPI mannosyltransferase 1 subunit M: 117600332; GPI mannosyltransferase 1 subunit X: 117611248.
(5) (GlcN)1 (Ino(acyl)-P)1 (Man)1 <=> (GlcN)1 (Ino(acyl)-P)1 (Man)2. G00146 + Dolichyl phosphate D-mannose <=> G13128 + Dolichyl phosphate (R12350, EC 2.4.1.-). Catalysed by GPI mannosyltransferase 2: 117602428.
(6) (GlcN)1 (Ino(acyl)-P)1 (Man)2 <=> (GlcN)1 (Ino(acyl)-P)1 (Man)2 (EtN)1 (P)1. G13128 + Phosphatidylethanolamine <=> G00148 + 1,2-Diacyl-sn-glycerol (R12351, EC 2.7.-.-). Catalysed by GPI ethanolamine phosphate transferase 1: 117609938.
(7) (GlcN)1 (Ino(acyl)-P)1 (Man)2 (EtN)1 (P)1 <=> (GlcN)1 (Ino(acyl)-P)1 (Man)3 (EtN)1 (P)1. Dolichyl phosphate D-mannose + G00148 <=> Dolichyl phosphate + G00149 (R05922, EC 2.4.1.-). Catalysed by GPI mannosyltransferase 3: 117601625.
(8) (GlcN)1 (Ino(acyl)-P)1 (Man)3 (EtN)1 (P)1 <=> (GlcN)1 (Ino(acyl)-P)1 (Man)3 (EtN)2 (P)2. Phosphatidylethanolamine + G00149 <=> 1,2-Diacyl-sn-glycerol + G13044 (R08107, EC 2.7.-.-). Catalysed by GPI ethanolamine phosphate transferase 2/3 subunit F: 117601634; GPI ethanolamine phosphate transferase 3 subunit O: 117609341.
(9) (GlcN)1 (Ino(acyl)-P)1 (Man)3 (EtN)2 (P)2 <=> (GlcN)1 (Ino(acyl)-P)1 (Man)3 (EtN)3 (P)3. Phosphatidylethanolamine + G13044 <=> 1,2-Diacyl-sn-glycerol + G13152 (R12702, EC 2.7.-.-). Catalysed by GPI ethanolamine phosphate transferase 2/3 subunit F: 117601634; ethanolamine phosphate transferase 2 subunit G: 117604407.

Photorespiration (module M00532, partly present):
(1) D-Ribulose 1,5-bisphosphate <=> 2-Phosphoglycolate + 3-Phospho-D-glycerate. Reaction R03140. No gene is listed for this step.
(2) 2-Phosphoglycolate <=> Glycolate. 2-Phosphoglycolate + H2O <=> Glycolate + Orthophosphate (R01334, EC 3.1.3.18). Catalysed by phosphoglycolate phosphatase: 117605866, 117605867.
(3) Glycolate + Oxygen <=> Glyoxylate + Hydrogen peroxide (R00475, EC 1.1.3.15). Catalysed by (S)-2-hydroxy-acid oxidase: 117602663.
(4) Hydrogen peroxide => Oxygen. 2 Hydrogen peroxide <=> Oxygen + 2 H2O (R00009, EC 1.11.1.6). Catalysed by catalase: 117611835.
(5) From the product of step 3: Glyoxylate + L-Glutamate <=> 2-Oxoglutarate + Glycine. Glycine + 2-Oxoglutarate <=> Glyoxylate + L-Glutamate (R00372, EC 2.6.1.44). Catalysed by alanine-glyoxylate transaminase / (R)-3-amino-2-methylpropionate-pyruvate transaminase: 117610316; alanine-glyoxylate transaminase / serine-glyoxylate transaminase / serine-pyruvate transaminase: 117605296.
Alternative to step 5: Glyoxylate <=> Glycine. L-Alanine + Glyoxylate <=> Pyruvate + Glycine (R00369, EC 2.6.1.44). Catalysed by alanine-glyoxylate transaminase / (R)-3-amino-2-methylpropionate-pyruvate transaminase: 117610316; alanine-glyoxylate transaminase / serine-glyoxylate transaminase / serine-pyruvate transaminase: 117605296.
(6) Glycine <=> L-Serine. Reaction R00945 (117609713), as in step 1 of module M00141.
(7) L-Serine + Glyoxylate <=> Hydroxypyruvate + Glycine (R00588, EC 2.6.1.45). Catalysed by alanine-glyoxylate transaminase / serine-glyoxylate transaminase / serine-pyruvate transaminase: 117605296.
(8) Hydroxypyruvate <=> D-Glycerate. D-Glycerate + NAD+ <=> Hydroxypyruvate + NADH + H+ (R01388, EC 1.1.1.81). Catalysed by glyoxylate/hydroxypyruvate reductase: 117602527, 117605700. Alternatively: D-Glycerate + NADP+ <=> Hydroxypyruvate + NADPH + H+ (R01392, EC 1.1.1.79, 1.1.1.81). Catalysed by glyoxylate/hydroxypyruvate reductase: 117602527, 117605700.
(9) D-Glycerate <=> 3-Phospho-D-glycerate. Reaction R01514. No gene is listed for this step.
(10) From the product of step 7: Glycine <=> Ammonia. Reaction R01221 (117606477, 117607286, 117604379, 117612029), as in step 4 of module M00621.

Tetrahydrofolate biosynthesis, GTP => THF (module M00126, partly present):
(1) GTP <=> Formamidopyrimidine nucleoside triphosphate. Reaction R00428 (117600546), as in step 1 of module M00842.
(2) Formamidopyrimidine nucleoside triphosphate <=> 2,5-Diaminopyrimidine nucleoside triphosphate. Reaction R05046 (117600546), as in step 2 of module M00842.
(3) 2,5-Diaminopyrimidine nucleoside triphosphate <=> 2,5-Diamino-6-(5'-triphosphoryl-3',4'-trihydroxy-2'-oxopentyl)-amino-4-oxopyrimidine. Reaction R05048 (117600546), as in step 3 of module M00842.
(4) 2,5-Diamino-6-(5'-triphosphoryl-3',4'-trihydroxy-2'-oxopentyl)-amino-4-oxopyrimidine <=> 7,8-Dihydroneopterin 3'-triphosphate. Reaction R04639 (117600546), as in step 4 of module M00842.
(5) 7,8-Dihydroneopterin 3'-triphosphate <=> Dihydroneopterin phosphate. Reaction R04638. No gene is listed for this step.
(6) Dihydroneopterin phosphate <=> 7,8-Dihydroneopterin. Reaction R04621. No gene is listed for this step.
Alternative to steps 5-6: 7,8-Dihydroneopterin 3'-triphosphate <=> 7,8-Dihydroneopterin. 7,8-Dihydroneopterin 3'-triphosphate + 3 H2O <=> 7,8-Dihydroneopterin + 3 Orthophosphate (R04620, EC 3.1.3.1). Catalysed by alkaline phosphatase: 117605745, 117608334, 117609633.
(7) 7,8-Dihydroneopterin <=> 6-(Hydroxymethyl)-7,8-dihydropterin. Reaction R03504. No gene is listed for this step.
(8) 6-(Hydroxymethyl)-7,8-dihydropterin <=> 6-Hydroxymethyl-7,8-dihydropterin diphosphate. Reaction R03503. No gene is listed for this step.
(9) From the product of step 7: 6-(Hydroxymethyl)-7,8-dihydropterin <=> Dihydropteroate. Reaction R03066. No gene is listed for this step.
(10) From the product of step 8: 6-Hydroxymethyl-7,8-dihydropterin diphosphate <=> Dihydropteroate. Reaction R03067. No gene is listed for this step.
(11) Dihydropteroate <=> Dihydrofolate. ATP + Dihydropteroate + L-Glutamate <=> ADP + Orthophosphate + Dihydrofolate (R02237, EC 6.3.2.17). Catalysed by folylpolyglutamate synthase: 117610614, 117610704.
(12) Dihydrofolate <=> Tetrahydrofolate. Tetrahydrofolate + NAD+ <=> Dihydrofolate + NADH + H+ (R00936, EC 1.5.1.3). Catalysed by dihydrofolate reductase: 117603320. Alternatively: Tetrahydrofolate + NADP+ <=> Dihydrofolate + NADPH + H+ (R00939, EC 1.5.1.3). Catalysed by dihydrofolate reductase: 117603320.

Methionine salvage pathway (module M00034, partly present):
(1) L-Methionine <=> S-Adenosyl-L-methionine. Reaction R00177 (117606650), as in step 1 of module M00035.
(2) S-Adenosyl-L-methionine <=> S-Adenosylmethioninamine. S-Adenosyl-L-methionine + H+ <=> S-Adenosylmethioninamine + CO2 (R00178, EC 4.1.1.50). Catalysed by S-adenosylmethionine decarboxylase: 117608643.
(3) S-Adenosylmethioninamine <=> 5'-Methylthioadenosine. S-Adenosylmethioninamine + Putrescine <=> 5'-Methylthioadenosine + Spermidine (R01920, EC 2.5.1.16). Catalysed by spermidine synthase: 117603530.
(4) 5'-Methylthioadenosine <=> 5-Methylthio-D-ribose. Reaction R01401. No gene is listed for this step.
(5) 5-Methylthio-D-ribose <=> S-Methyl-5-thio-D-ribose 1-phosphate. Reaction R04143. No gene is listed for this step.
Alternative to steps 4-5: 5'-Methylthioadenosine <=> S-Methyl-5-thio-D-ribose 1-phosphate. 5'-Methylthioadenosine + Orthophosphate <=> Adenine + S-Methyl-5-thio-D-ribose 1-phosphate (R01402, EC 2.4.2.28). Catalysed by 5'-methylthioadenosine phosphorylase: 117602850.
(6) S-Methyl-5-thio-D-ribose 1-phosphate <=> S-Methyl-5-thio-D-ribulose 1-phosphate (R04420, EC 5.3.1.23). Catalysed by methylthioribose-1-phosphate isomerase: 117606168.
(7) S-Methyl-5-thio-D-ribulose 1-phosphate <=> 2,3-Diketo-5-methylthiopentyl-1-phosphate. S-Methyl-5-thio-D-ribulose 1-phosphate <=> 2,3-Diketo-5-methylthiopentyl-1-phosphate + H2O (R07392, EC 4.2.1.109). Catalysed by methylthioribulose-1-phosphate dehydratase: 117601175.
(8) 2,3-Diketo-5-methylthiopentyl-1-phosphate <=> 2-Hydroxy-3-keto-5-methylthiopentenyl-1-phosphate. Reaction R07393. No gene is listed for this step.
(9) 2-Hydroxy-3-keto-5-methylthiopentenyl-1-phosphate <=> 1,2-Dihydroxy-5-(methylthio)pent-1-en-3-one. Reaction R07394. No gene is listed for this step.
(10) 1,2-Dihydroxy-5-(methylthio)pent-1-en-3-one <=> 4-Methylthio-2-oxobutanoic acid. 1,2-Dihydroxy-5-(methylthio)pent-1-en-3-one + Oxygen <=> 4-Methylthio-2-oxobutanoic acid + Formate (R07364, EC 1.13.11.54). Catalysed by 1,2-dihydroxy-3-keto-5-methylthiopentene dioxygenase: 117610358.
(11) 4-Methylthio-2-oxobutanoic acid <=> L-Methionine. 4-Methylthio-2-oxobutanoic acid + L-Glutamate <=> L-Methionine + 2-Oxoglutarate (R07396, EC 2.6.1.5). Catalysed by tyrosine aminotransferase: 117609026.

Heparan sulfate degradation (module M00078, partly present):
(1) Heparan sulfate <=> (GlcA)2 (GlcN)1 (GlcNAc)1 (LIdoA)1 (S)4. Heparan sulfate + H2O <=> Heparan sulfate + G13034 (R07811, EC 3.2.1.166). Catalysed by heparanase: 117610507.
(2) (GlcA)2 (GlcN)1 (GlcNAc)1 (LIdoA)1 (S)4 <=> (GlcA)2 (GlcN)1 (GlcNAc)1 (LIdoA)1 (S)3. G13034 + H2O <=> G13035 + Sulfate (R07812, EC 3.1.6.13). Catalysed by iduronate 2-sulfatase: 117609459.
(3) (GlcA)2 (GlcN)1 (GlcNAc)1 (LIdoA)1 (S)3 <=> (GlcA)2 (GlcN)1 (GlcNAc)1 (S)3. Reaction R07813. No gene is listed for this step.
(4) (GlcA)2 (GlcN)1 (GlcNAc)1 (S)3 <=> (GlcA)2 (GlcN)1 (GlcNAc)1 (S)2. G13036 + H2O <=> G13037 + Sulfate (R07814, EC 3.10.1.1). Catalysed by N-sulfoglucosamine sulfohydrolase: 117604896.
(5) (GlcA)2 (GlcN)1 (GlcNAc)1 (S)2 <=> (GlcA)2 (GlcNAc)2 (S)2. Acetyl-CoA + G13037 <=> CoA + G13038 (R07815, EC 2.3.1.78). Catalysed by heparan-alpha-glucosaminide N-acetyltransferase: 117605649, 117609258.
(6) (GlcA)2 (GlcNAc)2 (S)2 <=> (GlcA)2 (GlcNAc)1 (S)2. G13038 + H2O <=> G13039 + N-Acetyl-D-glucosamine (R07816, EC 3.2.1.50). Catalysed by alpha-N-acetylglucosaminidase: 117604729.
(7) (GlcA)2 (GlcNAc)1 (S)2 <=> (GlcA)2 (GlcNAc)1 (S)1. Reaction R07817. No gene is listed for this step.
(8) (GlcA)2 (GlcNAc)1 (S)1 <=> (GlcA)1 (GlcNAc)1 (S)1. G13040 + H2O <=> G09660 + D-Glucuronate (R07818, EC 3.2.1.31). Catalysed by beta-glucuronidase: 117608292.
(9) (GlcA)1 (GlcNAc)1 (S)1 <=> (GlcA)1 (GlcNAc)1. G09660 + H2O <=> G02632 + Sulfate (R07819, EC 3.1.6.14). Catalysed by N-acetylglucosamine-6-sulfatase: 117610729.

De novo pyrimidine biosynthesis, glutamine (+ PRPP) => UMP (module M00051, partly present):
(1) L-Glutamine <=> Carbamoyl phosphate. 2 ATP + L-Glutamine + HCO3- + H2O <=> 2 ADP + Orthophosphate + L-Glutamate + Carbamoyl phosphate (R00575, EC 6.3.5.5). Catalysed by carbamoyl-phosphate synthase / aspartate carbamoyltransferase / dihydroorotase: 117603370.
(2) Carbamoyl phosphate <=> N-Carbamoyl-L-aspartate. Carbamoyl phosphate + L-Aspartate <=> Orthophosphate + N-Carbamoyl-L-aspartate (R01397, EC 2.1.3.2). Catalysed by carbamoyl-phosphate synthase / aspartate carbamoyltransferase / dihydroorotase: 117603370.
(3) N-Carbamoyl-L-aspartate <=> (S)-Dihydroorotate. (S)-Dihydroorotate + H2O <=> N-Carbamoyl-L-aspartate (R01993, EC 3.5.2.3). Catalysed by carbamoyl-phosphate synthase / aspartate carbamoyltransferase / dihydroorotase: 117603370.
(4) (S)-Dihydroorotate <=> Orotate. (S)-Dihydroorotate + Quinone <=> Orotate + Hydroquinone (R01868, EC 1.3.5.2). Catalysed by dihydroorotate dehydrogenase: 117603817.
(5) Orotate + 5-Phospho-alpha-D-ribose 1-diphosphate <=> Orotidine 5'-phosphate. Orotidine 5'-phosphate + Diphosphate <=> Orotate + 5-Phospho-alpha-D-ribose 1-diphosphate (R01870, EC 2.4.2.10). Catalysed by uridine monophosphate synthetase: 117604437.
(6) Orotidine 5'-phosphate <=> UMP. Orotidine 5'-phosphate <=> UMP + CO2 (R00965, EC 4.1.1.23). Catalysed by uridine monophosphate synthetase: 117604437.

beta-Oxidation, peroxisome, tri/dihydroxycholestanoyl-CoA => choloyl/chenodeoxycholoyl-CoA (module M00862, partly present):
(1) (25S)-3alpha,7alpha,12alpha-Trihydroxy-5beta-cholestan-26-oyl-CoA <=> (24E)-3alpha,7alpha,12alpha-Trihydroxy-5beta-cholest-24-enoyl-CoA. Reaction R08735. No gene is listed for this step.
(2) (24E)-3alpha,7alpha,12alpha-Trihydroxy-5beta-cholest-24-enoyl-CoA <=> (24R,25R)-3alpha,7alpha,12alpha,24-Tetrahydroxy-5beta-cholestanoyl-CoA. (24R,25R)-3alpha,7alpha,12alpha,24-Tetrahydroxy-5beta-cholestanoyl-CoA <=> (24E)-3alpha,7alpha,12alpha-Trihydroxy-5beta-cholest-24-enoyl-CoA + H2O (R04813, EC 4.2.1.107). Catalysed by (3R)-3-hydroxyacyl-CoA dehydrogenase / 3a,7a,12a-trihydroxy-5b-cholest-24-enoyl-CoA hydratase / enoyl-CoA hydratase 2: 117611985.
(3) (24R,25R)-3alpha,7alpha,12alpha,24-Tetrahydroxy-5beta-cholestanoyl-CoA <=> 3alpha,7alpha,12alpha-Trihydroxy-5beta-24-oxocholestanoyl-CoA. (24R,25R)-3alpha,7alpha,12alpha,24-Tetrahydroxy-5beta-cholestanoyl-CoA + NAD+ <=> 3alpha,7alpha,12alpha-Trihydroxy-5beta-24-oxocholestanoyl-CoA + NADH + H+ (R04812, EC 1.1.1.-). Catalysed by (3R)-3-hydroxyacyl-CoA dehydrogenase / 3a,7a,12a-trihydroxy-5b-cholest-24-enoyl-CoA hydratase / enoyl-CoA hydratase 2: 117611985.
(4) 3alpha,7alpha,12alpha-Trihydroxy-5beta-24-oxocholestanoyl-CoA <=> Choloyl-CoA. Propanoyl-CoA + Choloyl-CoA <=> CoA + 3alpha,7alpha,12alpha-Trihydroxy-5beta-24-oxocholestanoyl-CoA (R03719, EC 2.3.1.176). Catalysed by sterol carrier protein 2: 117606406.
(5) New starting compound: (25S)-3alpha,7alpha-Dihydroxy-5beta-cholestanoyl-CoA <=> (24E)-3alpha,7alpha-Dihydroxy-5beta-cholest-24-enoyl-CoA. Reaction R08740. No gene is listed for this step.
(6) (24E)-3alpha,7alpha-Dihydroxy-5beta-cholest-24-enoyl-CoA <=> (24R,25R)-3alpha,7alpha,24-Trihydroxy-5beta-cholestanoyl-CoA. (24E)-3alpha,7alpha-Dihydroxy-5beta-cholest-24-enoyl-CoA + H2O <=> (24R,25R)-3alpha,7alpha,24-Trihydroxy-5beta-cholestanoyl-CoA (R04809, EC 4.2.1.107). Catalysed by (3R)-3-hydroxyacyl-CoA dehydrogenase / 3a,7a,12a-trihydroxy-5b-cholest-24-enoyl-CoA hydratase / enoyl-CoA hydratase 2: 117611985.
(7) (24R,25R)-3alpha,7alpha,24-Trihydroxy-5beta-cholestanoyl-CoA <=> 3alpha,7alpha-Dihydroxy-5beta-24-oxocholestanoyl-CoA. (24R,25R)-3alpha,7alpha,24-Trihydroxy-5beta-cholestanoyl-CoA + NAD+ <=> 3alpha,7alpha-Dihydroxy-5beta-24-oxocholestanoyl-CoA + NADH + H+ (R04810, EC 1.1.1.-). Catalysed by (3R)-3-hydroxyacyl-CoA dehydrogenase / 3a,7a,12a-trihydroxy-5b-cholest-24-enoyl-CoA hydratase / enoyl-CoA hydratase 2: 117611985.
(8) 3alpha,7alpha-Dihydroxy-5beta-24-oxocholestanoyl-CoA <=> Chenodeoxycholoyl-CoA. Propanoyl-CoA + Chenodeoxycholoyl-CoA <=> CoA + 3alpha,7alpha-Dihydroxy-5beta-24-oxocholestanoyl-CoA (R04811, EC 2.3.1.176). Catalysed by sterol carrier protein 2: 117606406.

Heme biosynthesis, bacteria, glutamyl-tRNA => coproporphyrin III => heme (module M00926, partly present):
(1) L-Glutamyl-tRNA(Glu) <=> (S)-4-Amino-5-oxopentanoate. Reaction R04109. No gene is listed for this step.
(2) (S)-4-Amino-5-oxopentanoate <=> 5-Aminolevulinate. Reaction R02272. No gene is listed for this step.
(3) 5-Aminolevulinate <=> Porphobilinogen. Reaction R00036 (117610708), as in step 2 of module M00868.
(4) Porphobilinogen <=> Hydroxymethylbilane. Reaction R00084 (117600508), as in step 3 of module M00868.
(5) Hydroxymethylbilane <=> Uroporphyrinogen III. Reaction R03165 (117602787), as in step 4 of module M00868.
(6) Uroporphyrinogen III <=> Coproporphyrinogen III. Reaction R03197 (117603106), as in step 5 of module M00868.
(7) Coproporphyrinogen III <=> Coproporphyrin III. Coproporphyrinogen III + 3 Oxygen <=> Coproporphyrin III + 3 Hydrogen peroxide (R04178, EC 1.3.3.15). Catalysed by protoporphyrinogen/coproporphyrinogen III oxidase: 117602327.
(8) Coproporphyrin III <=> Fe-coproporphyrin III. Fe-coproporphyrin III + 2 H+ <=> Coproporphyrin III + Fe2+ (R11329, EC 4.99.1.9). Catalysed by protoporphyrin/coproporphyrin ferrochelatase: 117610559.
(9) Fe-coproporphyrin III <=> Heme. Reaction R11522. No gene is listed for this step.

N-glycan biosynthesis, complex type (module M00075, partly present):
(1) (GlcNAc)3 (Man)5 (Asn)1 <=> (GlcNAc)3 (Man)3 (Asn)1. G00013 + 2 H2O <=> G00014 + 2 alpha-D-Mannose (R05984, EC 3.2.1.114). Catalysed by alpha-mannosidase II: 117603026.
(2) (GlcNAc)3 (Man)3 (Asn)1 <=> (GlcNAc)4 (Man)3 (Asn)1. UDP-N-acetyl-D-glucosamine + G00014 <=> UDP + G00015 (R05985, EC 2.4.1.143). Catalysed by alpha-1,6-mannosyl-glycoprotein beta-1,2-N-acetylglucosaminyltransferase: 117604095.
(3) (GlcNAc)4 (Man)3 (Asn)1 <=> (GlcNAc)5 (Man)3 (Asn)1. UDP-N-acetyl-D-glucosamine + G00015 <=> UDP + G00019 (R05986, EC 2.4.1.144). Catalysed by beta-1,4-mannosyl-glycoprotein beta-1,4-N-acetylglucosaminyltransferase: 117611601.
(4) From the product of step 2: (GlcNAc)4 (Man)3 (Asn)1 <=> (GlcNAc)5 (Man)3 (Asn)1. UDP-N-acetyl-D-glucosamine + G00015 <=> UDP + G00020 (R05987, EC 2.4.1.145). Catalysed by alpha-1,3-mannosylglycoprotein beta-1,4-N-acetylglucosaminyltransferase A/B: 117603147.
(5) (GlcNAc)5 (Man)3 (Asn)1 <=> (GlcNAc)6 (Man)3 (Asn)1. Reaction R05991. No gene is listed for this step.
(6) (GlcNAc)6 (Man)3 (Asn)1 <=> (GlcNAc)7 (Man)3 (Asn)1. Reaction R05992. No gene is listed for this step.
(7) From the product of step 2: (GlcNAc)4 (Man)3 (Asn)1 <=> Core fucose. GDP-L-fucose + G00015 <=> GDP + Core fucose (R05988, EC 2.4.1.68). Catalysed by glycoprotein 6-alpha-L-fucosyltransferase: 117608556.
(8) Core fucose <=> (Gal)2 (GlcNAc)4 (LFuc)1 (Man)3 (Asn)1. Reaction R05989. No gene is listed for this step.
(9) (Gal)2 (GlcNAc)4 (LFuc)1 (Man)3 (Asn)1 <=> DS 3. Reaction R05990. No gene is listed for this step.

Pyrimidine deoxyribonucleotide biosynthesis, UDP => dTTP (module M00938, partly present):
(1) UDP <=> dUDP. Reaction R02018 (117611084, 117610352), as in step 7 of module M00053.
(2) dUDP <=> dUTP. Reaction R02331 (117600147, 117600213, 117605878), as in step 8 of module M00053.
(3) dUTP <=> dUMP. Reaction R02100. No gene is listed for this step.
(4) dUMP <=> dTMP. dUMP + 5,10-Methylenetetrahydrofolate <=> Dihydrofolate + dTMP (R02101, EC 2.1.1.45). Catalysed by thymidylate synthase: 117606444.
(5) dTMP <=> dTDP. ATP + dTMP <=> ADP + dTDP (R02094, EC 2.7.4.9). Catalysed by dTMP kinase: 117605177.
(6) dTDP <=> dTTP. ATP + dTDP <=> ADP + dTTP (R02093, EC 2.7.4.6). Catalysed by nucleoside-diphosphate kinase: 117600147, 117600213, 117605878.

Inositol phosphate metabolism, Ins(1,3,4,5)P4 => Ins(1,3,4)P3 => myo-inositol (module M00131, partly present):
(1) 1D-myo-Inositol 1,3,4,5-tetrakisphosphate <=> 1D-myo-Inositol 1,3,4-trisphosphate. 1D-myo-Inositol 1,3,4,5-tetrakisphosphate + H2O <=> 1D-myo-Inositol 1,3,4-trisphosphate + Orthophosphate (R03430, EC 3.1.3.56). Catalysed by inositol polyphosphate 5-phosphatase INPP5J/K: 117605388.
(2) 1D-myo-Inositol 1,3,4-trisphosphate <=> D-myo-Inositol 3,4-bisphosphate. 1D-myo-Inositol 1,3,4-trisphosphate + H2O <=> D-myo-Inositol 3,4-bisphosphate + Orthophosphate (R03427, EC 3.1.3.57). Catalysed by inositol polyphosphate 1-phosphatase: 117602488.
(3) D-myo-Inositol 3,4-bisphosphate <=> 1D-myo-Inositol 3-phosphate. D-myo-Inositol 3,4-bisphosphate + H2O <=> 1D-myo-Inositol 3-phosphate + Orthophosphate (R04372, EC 3.1.3.66). Catalysed by inositol polyphosphate-4-phosphatase: 117601706.
(4) 1D-myo-Inositol 3-phosphate <=> myo-Inositol. 1D-myo-Inositol 3-phosphate + H2O <=> myo-Inositol + Orthophosphate (R01187, EC 3.1.3.25). Catalysed by myo-inositol-1(or 4)-monophosphatase: 117600167, 117600168, 117600170, 117600171, 117605832.

Catecholamine biosynthesis, tyrosine => dopamine => noradrenaline => adrenaline (module M00042, partly present):
(1) L-Tyrosine <=> 3,4-Dihydroxy-L-phenylalanine. L-Tyrosine + Oxygen <=> 3,4-Dihydroxy-L-phenylalanine + H2O (R00731, EC 1.14.18.1). Catalysed by tyrosinase: 117610607. Alternatively: Tetrahydrobiopterin + L-Tyrosine + Oxygen <=> 3,4-Dihydroxy-L-phenylalanine + Dihydrobiopterin + H2O (R01815, EC 1.14.16.2). Catalysed by tyrosine 3-monooxygenase: 117604993.
(2) 3,4-Dihydroxy-L-phenylalanine <=> Dopamine. 3,4-Dihydroxy-L-phenylalanine <=> Dopamine + CO2 (R02080, EC 4.1.1.28). Catalysed by aromatic-L-amino-acid/L-tryptophan decarboxylase: 117609005, 117609029.
(3) Dopamine <=> L-Noradrenaline. Dopamine + 2 Ascorbate + Oxygen <=> L-Noradrenaline + 2 Monodehydroascorbate + H2O (R02535, EC 1.14.17.1). Catalysed by dopamine beta-monooxygenase: 117608063.
(4) L-Noradrenaline <=> L-Adrenaline. Reaction R02533. No gene is listed for this step.

Keratan sulfate degradation (module M00079, partly present):
(1) Keratan sulfate <=> (Gal)2 (GlcNAc)2 (S)3. Reaction R07805. No gene is listed for this step.
(2) (Gal)2 (GlcNAc)2 (S)3 <=> (Gal)2 (GlcNAc)2 (S)2. Reaction R07806. No gene is listed for this step.
(3) (Gal)2 (GlcNAc)2 (S)2 <=> (Gal)1 (GlcNAc)2 (S)2. G01977 + H2O <=> G13073 + D-Galactose (R07807, EC 3.2.1.23). Catalysed by beta-galactosidase: 117605673.
(4) (Gal)1 (GlcNAc)2 (S)2 <=> (Gal)1 (GlcNAc)2 (S)1. G13073 + H2O <=> G13074 + Sulfate (R07808, EC 3.1.6.14). Catalysed by N-acetylglucosamine-6-sulfatase: 117610729.
(5) (Gal)1 (GlcNAc)2 (S)1 <=> (Gal)1 (GlcNAc)1 (S)1. G13074 + H2O <=> G01391 + N-Acetyl-D-glucosamine (R07809, EC 3.2.1.52). Catalysed by hexosaminidase: 117606143.
Alternative to steps 4-5: (Gal)1 (GlcNAc)2 (S)2 <=> (Gal)1 (GlcNAc)1 (S)1. G13073 + H2O <=> G01391 + N-Acetyl-D-glucosamine 6-sulfate (R07810, EC 3.2.1.52). Catalysed by hexosaminidase: 117606143.

Lipoic acid biosynthesis, plants and bacteria, octanoyl-ACP => dihydrolipoyl-E2/H (module M00881, partly present):
(1) Octanoyl-[acp] <=> [Lipoyl-carrier protein E2]-N6-octanoyl-L-lysine. Octanoyl-[acp] + Lipoyl-carrier protein E2 <=> [Lipoyl-carrier protein E2]-N6-octanoyl-L-lysine + Acyl-carrier protein (R12427, EC 2.3.1.181). Catalysed by lipoyltransferase 1: 117607981.
(2) [Lipoyl-carrier protein E2]-N6-octanoyl-L-lysine <=> Enzyme N6-(dihydrolipoyl)lysine. [Lipoyl-carrier protein E2]-N6-octanoyl-L-lysine + [Fe-S] cluster scaffold protein carrying a [4Fe-4S]2+ cluster + 2 S-Adenosyl-L-methionine + 2 Reduced [2Fe-2S] ferredoxin + 8 H+ <=> Enzyme N6-(dihydrolipoyl)lysine + [Fe-S] cluster scaffold protein + 2 Hydrogen sulfide + 4 Fe2+ + 2 L-Methionine + 2 5'-Deoxyadenosine + 2 Oxidized [2Fe-2S] ferredoxin (R12423, EC 2.8.1.8). Catalysed by lipoyl synthase: 117600675.
(3) From the substrate of step 1: Octanoyl-[acp] <=> [Glycine cleavage system H]-N6-octanoyl-L-lysine. Reaction R12428 (117610222, 117610230, 117610231, 117610232, 117610233), as in step 1 of module M00883.
